PROTEIN MODIFICATION in an organism or community that the file does not name
Subsystem of reduced_model_ZeLa_P2_Bio145 (LewisLabUCSD/iCHO3K), a genome-scale metabolic model of an organism or community that the file does not name. It holds 3 reactions and 199 genes.

1. [Protein ADP-Ribosylarginine] Hydrolase
   h2o + protein-omega-n-(adenosine-5'-diphosphate-d-ribosyl)-l-arginine => protein-l-arginine + adpribose c15h21n5o14p2  (cytosol)
   Genes: Adprh

2. Receptor Protein-Tyrosine Kinase
   atp c10h12n5o13p3 + protein-tyrosine => adp c10h12n5o10p2 + protein tyrosine phosphate  (cytosol)
   Genes: Fgr or Matk or Dyrk4 or Btk or Fyn or Clk1 or Insrr or Musk or Map2k3 or Flt4 or Epha3 or Ros1 or Styk1 or Tnk2 or Ltk or Erbb3 or Map2k4 or Tie1 or Fgfr2 or Fgfr3 or Tesk2 or Epha8 or LOC100774072 or Map2k7 or Fgfr1 or Tyro3 or Jak2 or Abl1 or Ptk6 or Hck or Bmx or Flt1 or Csk or Dyrk1b or Tyk2 or Jak3 or Met or Ephb6 or Tesk1 or LOC100771767 or Frk or LOC100774485 or Ttk or Clk4 or Itk or Pdgfrb or LOC100767740 or Epha4 or Tek or Ptk2b or Flt3 or Map2k2 or Dyrk2 or Kdr or Ephb2 or Pdgfra or Epha7 or Tec or Blk or Map2k5 or Igf1r or Ntrk3 or Erbb2 or Lmtk3 or Epha2 or Abl2 or Dyrk3 or Epha5 or Egfr or Epha1 or Fer or Mertk or Ephb1 or Kit or Dyrk1a or Fgfr4 or Jak1 or Ddr2 or Mst1r or Lmtk2 or Syk or Ret or Axl or Spryd3 or Pbk or Ror2 or Ptk2 or Alk or Insr or Peak1 or Tnk1 or Clk2 or Erbb4 or Clk3 or Prag1 or Fes or Csf1r or Ephb3 or Lck or Epha10 or Ror1 or Ephb4 or Src or Ntrk1 or Ddr1 or Lyn

3. Protein-Tyrosine-Phosphate Phosphohydrolase
   h2o + protein tyrosine phosphate => phosphate + protein-tyrosine  (cytosol)
   Genes: Mtmr3 or Ptprz1 or Ptpro or Cdkn3 or Ptprn2 or Dusp9 or Mtmr4 or Ptpn5 or Eya4 or Ptp4a2 or LOC100755361 or Dusp15 or Ssh2 or Dusp4 or Ptpre or Ptpn4 or LOC100757114 or Dusp18 or Dusp19 or Dusp2 or LOC100758361 or Ptpn20 or Dusp5 or Ptpn12 or Ptpn6 or Dusp22 or Cdc14b or Ubash3a or Ptprd or LOC100760949 or Ptpn1 or Dusp3 or Ptprg or Ptpn14 or Dusp26 or Ptprm or Ptprc or Ssh3 or LOC100762307 or Ptpn7 or Ptpn22 or Ptp4a1 or LOC100763249 or Dusp29 or Ptpmt1 or Pten or LOC100764354 or Dusp6 or Ptpn23 or Ptprr or Ptprh or Ptprb or Ptpn3 or Ptprj or Dusp7 or Cdc25b or Ptpn9 or LOC100766206 or Ptprf or Epm2a or Ptpru or Cdc25a or Dusp14 or Styxl2 or Dusp8 or LOC100768982 or Eya2 or Dusp1 or Ptpra or Pgp or Ptprs or Dusp11 or Ptpn11 or Dusp23 or Eya3 or Ptprt or Cdc14a or Eya1 or Ptp4a3 or Ssh1 or Ptpn18 or Cdc25c or Acp1 or Dusp10 or Ptprq or Dusp16 or Dusp12 or LOC103158664 or Ptpn2 or Ptpn21 or LOC113830718 or Dusp28